Pantoea.dispersa_21_model (LanCong07/maize): Fatty Acid Metabolism
Organism: Pantoea dispersa
13 reactions and 1 gene.
The model file names no subsystems; reactions are grouped by the subsystem or pathway that their identifiers have in BiGG, VMH, KEGG or MetaCyc, so a group may be only a fragment of its pathway.

reaction | equation | compartment | EC | gene rule | PMID
24DECOAR: 2 4 dienoyl CoA reductase | 2 trans 4 cis decadienoyl CoA + H+ + NADPH → Trans-Dec-2-enoyl-CoA + NADP+ | cytosol | - | bin2_fa_43 | -
FAD_1 | CoA + FAD + NAD+ + Octacosanoyl-CoA + 2 H+ → Acetyl-CoA + FADH2 + Hexsanoyl-CoA + NADH | cytosol | - | - | -
FAD_2 | CoA + FAD + Hexsanoyl-CoA + NAD+ + 2 H+ → Acetyl-CoA + FADH2 + NADH + Tetsanoyl-CoA | cytosol | - | - | -
FAD_3 | CoA + FAD + NAD+ + Tetsanoyl-CoA + 2 H+ → Acetyl-CoA + Docosanoyl-CoA + FADH2 + NADH | cytosol | - | - | -
FAD_4 | CoA + Docosanoyl-CoA + FAD + NAD+ + 2 H+ → Acetyl-CoA + 1-eicosanoyl-CoA + FADH2 + NADH | cytosol | - | - | -
FAD_5 | CoA + 1-eicosanoyl-CoA + FAD + NAD+ + 2 H+ → Acetyl-CoA + FADH2 + NADH + Octadecanoyl-CoA | cytosol | - | - | -
FAD_6 | CoA + FAD + NAD+ + Octadecanoyl-CoA + 2 H+ → Acetyl-CoA + FADH2 + Hexadecanoyl-CoA + NADH | cytosol | - | - | -
FAD_7 | CoA + FAD + Hexadecanoyl-CoA + NAD+ + 2 H+ → Acetyl-CoA + FADH2 + NADH + Tetradecanoyl-CoA (n-C14:0CoA) | cytosol | - | - | -
FAD_11 | CoA + FAD + NAD+ + Octanoyl-CoA (n-C8:0CoA) + 2 H+ → Acetyl-CoA + FADH2 + Hexacosanoyl-CoA + NADH | cytosol | - | - | -
FAD_12 | CoA + FAD + Hexacosanoyl-CoA + NAD+ → Acetyl-CoA + Butanoyl-CoA + FADH2 + NADH + 2 H+ | cytosol | - | - | -
FAD_13 | Butanoyl-CoA + CoA + FAD + 3 H2O + NAD+ → 2 Acetyl-CoA + FADH2 + 3 H+ + NADH | cytosol | - | - | -
FAO1: Fatty acid oxidation (tetradecanoate) | ATP + 7 CoA + 6 FAD + 6 H2O + 6 NAD+ + Tetradecanoate (n-C14:0) → 7 Acetyl-CoA + AMP + 6 FADH2 + 6 H+ + 6 NADH + Diphosphate | cytosol | - | - | -
FAS160: Fatty acid synthase  n C160 | 3 H+ + Malonyl CoA + 2 NADPH + Tetradecanoate (n-C14:0) → CO2 + CoA + H2O + Hexadecanoate (n-C16:0) + 2 NADP+ | cytosol | 2.3.1.85 | - | -